Cardiolipin Biosynthesis CL(16:0/22:5(7Z,10Z,13Z,16Z,19Z)/22:6(4Z,7Z,10Z,13Z,16Z,19Z)/20:2(11Z,14Z)) (SMP0208122)

Organism: Homo sapiens
Category: Metabolite Pathway / Metabolic

Description:
Cardiolipin (CL) is an important component of the inner mitochondrial membrane where it constitutes about 20% of the total lipid composition. It is essential for the optimal function of numerous enzymes that are involved in mitochondrial energy metabolism (Wikipedia). Cardiolipin biosynthesis occurs mainly in the mitochondria, but there also exists an alternative synthesis route for CDP-diacylglycerol that takes place in the endoplasmic reticulum. This second route may supplement this pathway. All membrane-localized enzymes are coloured dark green in the image. First, dihydroxyacetone phosphate (or glycerone phosphate) from glycolysis is used by the cytosolic enzyme glycerol-3-phosphate dehydrogenase [NAD(+)] to synthesize sn-glycerol 3-phosphate. Second, the mitochondrial outer membrane enzyme glycerol-3-phosphate acyltransferase esterifies an acyl-group to the sn-1 position of sn-glycerol 3-phosphate to form 1-acyl-sn-glycerol 3-phosphate (lysophosphatidic acid or LPA). Third, the enzyme 1-acyl-sn-glycerol-3-phosphate acyltransferase converts LPA into phosphatidic acid (PA or 1,2-diacyl-sn-glycerol 3-phosphate) by esterifying an acyl-group to the sn-2 position of the glycerol backbone. PA is then transferred to the inner mitochondrial membrane to continue cardiolipin synthesis. Fourth, magnesium-dependent phosphatidate cytidylyltransferase catalyzes the conversion of PA into CDP-diacylglycerol. Fifth, CDP-diacylglycerol--glycerol-3-phosphate 3-phosphatidyltransferase synthesizes phosphatidylglycerophosphate (PGP). Sixth, phosphatidylglycerophosphatase and protein-tyrosine phosphatase dephosphorylates PGP to form phosphatidylglycerol (PG). Last, cardiolipin synthase catalyzes the synthesis of cardiolipin by transferring a phosphatidyl group from a second CDP-diacylglycerol to PG. It requires a divalent metal cation cofactor.

Reactions among these elements:
1. Dihydroxyacetone phosphate + NADH => Glycerol 3-phosphate + NAD; catalysed by Glycerol-3-phosphate dehydrogenase [NAD(+)], cytoplasmic (GPD1)
2. LysoPA(16:0/0:0) + Clupanodonoyl-CoA => PA(16:0/22:5(7Z,10Z,13Z,16Z,19Z)) + Coenzyme A; catalysed by 1-Acyl-sn-glycerol-3-phosphate acyltransferase epsilon (AGPAT5)
3. Cytidine triphosphate + PA(16:0/22:5(7Z,10Z,13Z,16Z,19Z)) => Pyrophosphate + CDP-DG(16:0/22:5(7Z,10Z,13Z,16Z,19Z)); catalysed by Phosphatidate cytidylyltransferase 2 (CDS2)
4. CDP-DG(16:0/22:5(7Z,10Z,13Z,16Z,19Z)) + Glycerol 3-phosphate => PGP(16:0/22:5(7Z,10Z,13Z,16Z,19Z)) + Cytidine monophosphate; catalysed by CDP-diacylglycerol--glycerol-3-phosphate 3-phosphatidyltransferase, mitochondrial (PGS1)

Proteins:
Glycerol-3-phosphate dehydrogenase [NAD(+)], cytoplasmic (GPD1, P21695); 1-Acyl-sn-glycerol-3-phosphate acyltransferase epsilon (AGPAT5, Q9NUQ2); Phosphatidate cytidylyltransferase 2 (CDS2, O95674); CDP-diacylglycerol--glycerol-3-phosphate 3-phosphatidyltransferase, mitochondrial (PGS1, Q32NB8); Phosphatidylglycerophosphatase and protein-tyrosine phosphatase 1 (PTPMT1, Q8WUK0); Cardiolipin synthase (CRLS1, Q9UJA2); Glycerol-3-phosphate acyltransferase

Genes in the diagram:
GPAM

Metabolites:
CDP-DG(16:0/22:5(7Z,10Z,13Z,16Z,19Z)); CDP-DG(22:6(4Z,7Z,10Z,13Z,16Z,19Z)/20:2(11Z,14Z)); Clupanodonoyl-CoA; Coenzyme A; Cytidine monophosphate; Cytidine triphosphate; Dihydroxyacetone phosphate; Glycerol 3-phosphate; Hydrogen Ion; LysoPA(16:0/0:0); NAD; NADH; PA(16:0/22:5(7Z,10Z,13Z,16Z,19Z)); PG(16:0/16:0); PGP(16:0/22:5(7Z,10Z,13Z,16Z,19Z)); Phosphate; Pyrophosphate; Water

References:
PMID 16678169, PMID 21173190, PMID 22409430, PMID 16460752, PMID 24549054, PMID 7772607, PMID 14702039, PMID 17974005